Alanine and Aspartate Metabolism in an organism or community that the file does not name
Subsystem of iECW_1372 (Elkiscoming/network-science), a genome-scale metabolic model of an organism or community that the file does not name. It holds 10 reactions and 13 genes.

- L-Alanine <-> D-Alanine in the cytosol. Alanine racemase (EC 5.1.1.1), encoded by dadX or alr.
- H2O + D-Alanine + Flavin adenine dinucleotide oxidized -> Pyruvate + Flavin adenine dinucleotide reduced + Ammonium in the cytosol. D-Amino acid dehydrogenase (EC 1.4.99.1), encoded by dadA.
- 2-Oxoglutarate + L-Alanine <-> Pyruvate + L-Glutamate in the cytosol. L-alanine transaminase (EC 2.6.1.2), encoded by yfbQ or yfdZ.
- L-Aspartate + 2-Oxoglutarate <-> L-Glutamate + Oxaloacetate in the cytosol. Aspartate transaminase (EC 2.6.1.1), encoded by aspC.
- L-Asparagine + H2O -> L-Aspartate + Ammonium in the periplasm. L-asparaginase (EC 3.5.1.1, 3.5.1.38, 3.5.5.4), encoded by ansB.
- L-Alanine + 3-Methyl-2-oxobutanoate -> Pyruvate + L-Valine in the cytosol. Valine-pyruvate aminotransferase (EC 2.6.1.66), encoded by ybhT.
- L-Asparagine + H2O -> L-Aspartate + Ammonium in the cytosol. L-asparaginase (EC 3.5.1.1, 3.5.1.38, 3.5.5.4), encoded by ansA or iaaA.
- H2O + ATP + L-Aspartate + L-Glutamine -> H+ + L-Asparagine + Diphosphate + AMP + L-Glutamate in the cytosol. Asparagine synthase (glutamine-hydrolysing) (EC 6.3.5.4), encoded by asnB.
- ATP + L-Aspartate + Ammonium -> L-Asparagine + H+ + Diphosphate + AMP in the cytosol. Asparagine synthetase (EC 6.3.1.1, 6.3.5.4), encoded by asnA.
- L-Aspartate -> Fumarate + Ammonium in the cytosol. L-aspartase (EC 4.3.1.1), encoded by aspA.

Genes: dadX, alr, yfbQ, yfdZ, ansA, iaaA, ansB, asnB, asnA, aspA, aspC, dadA, ybhT